A KEGG organism pathway
Organism: Engelhardtia mirabilis (Prokaryotes > Bacteria > Planctomycetota > Engelhardtia)
The steps and any description are KEGG's general ones. This genome's genes are matched to them by orthology.
Only part of this genome's gene assignments is listed here.

Reaction sequence 1:
1) Acetyl-[acyl-carrier protein] + Malonyl-[acyl-carrier protein] => Acetoacetyl-[acp]. Acetyl-[acyl-carrier protein] + Malonyl-[acyl-carrier protein] <=> Acetoacetyl-[acp] + CO2 + Acyl-carrier protein (R04355, EC 2.3.1.179). Catalysed by 3-oxoacyl-[acyl-carrier-protein] synthase II: fabF_1 (Pla133_18030), fabF_2 (Pla133_26200).
2) Acetoacetyl-[acp] => (3R)-3-Hydroxybutanoyl-[acyl-carrier protein]. (3R)-3-Hydroxybutanoyl-[acyl-carrier protein] + NADP+ <=> Acetoacetyl-[acp] + NADPH + H+ (R04533, EC 1.1.1.100). Catalysed by 3-oxoacyl-[acyl-carrier protein] reductase: fabG_2 (Pla133_23350), fabG_3 (Pla133_26180), Pla133_26890, fabG_4 (Pla133_37460).
3) (3R)-3-Hydroxybutanoyl-[acyl-carrier protein] => But-2-enoyl-[acyl-carrier protein]. (3R)-3-Hydroxybutanoyl-[acyl-carrier protein] <=> But-2-enoyl-[acyl-carrier protein] + H2O (R04428, EC 4.2.1.59). Catalysed by 3-hydroxyacyl-[acyl-carrier-protein] dehydratase: fabZ_1 (Pla133_17990), fabZ_2 (Pla133_33590); UDP-3-O-[3-hydroxymyristoyl] N-acetylglucosamine deacetylase / 3-hydroxyacyl-[acyl-carrier-protein] dehydratase: lpxC (Pla133_40010).
4) But-2-enoyl-[acyl-carrier protein] => Butyryl-[acp]. Butyryl-[acp] + NAD+ <=> But-2-enoyl-[acyl-carrier protein] + NADH + H+ (R04429, EC 1.3.1.9). Catalysed by enoyl-[acyl-carrier protein] reductase I: fabI_1 (Pla133_17980), fabI_2 (Pla133_43450). Alternatively: Butyryl-[acp] + NADP+ <=> But-2-enoyl-[acyl-carrier protein] + NADPH + H+ (R04430, EC 1.3.1.10). Catalysed by enoyl-[acyl-carrier protein] reductase I: fabI_1, fabI_2.
5) Butyryl-[acp] + Malonyl-[acyl-carrier protein] => 3-Oxohexanoyl-[acp]. Butyryl-[acp] + Malonyl-[acyl-carrier protein] <=> 3-Oxohexanoyl-[acp] + CO2 + Acyl-carrier protein (R04952, EC 2.3.1.179). Catalysed by 3-oxoacyl-[acyl-carrier-protein] synthase II: fabF_1, fabF_2.
6) 3-Oxohexanoyl-[acp] => (3R)-3-Hydroxyhexanoyl-[acyl-carrier protein]. (3R)-3-Hydroxyhexanoyl-[acyl-carrier protein] + NADP+ <=> 3-Oxohexanoyl-[acp] + NADPH + H+ (R04953, EC 1.1.1.100). Catalysed by 3-oxoacyl-[acyl-carrier protein] reductase: fabG_2, fabG_3, Pla133_26890, fabG_4.
7) (3R)-3-Hydroxyhexanoyl-[acyl-carrier protein] => trans-Hex-2-enoyl-[acp]. (3R)-3-Hydroxyhexanoyl-[acyl-carrier protein] <=> trans-Hex-2-enoyl-[acp] + H2O (R04954, EC 4.2.1.59). Catalysed by 3-hydroxyacyl-[acyl-carrier-protein] dehydratase: fabZ_1, fabZ_2; UDP-3-O-[3-hydroxymyristoyl] N-acetylglucosamine deacetylase / 3-hydroxyacyl-[acyl-carrier-protein] dehydratase: lpxC.
8) trans-Hex-2-enoyl-[acp] => Hexanoyl-[acp]. Hexanoyl-[acp] + NAD+ <=> trans-Hex-2-enoyl-[acp] + NADH + H+ (R04955, EC 1.3.1.9). Catalysed by enoyl-[acyl-carrier protein] reductase I: fabI_1, fabI_2. Alternatively: Hexanoyl-[acp] + NADP+ <=> trans-Hex-2-enoyl-[acp] + NADPH + H+ (R04956, EC 1.3.1.10). Catalysed by enoyl-[acyl-carrier protein] reductase I: fabI_1, fabI_2.
9) Hexanoyl-[acp] + Malonyl-[acyl-carrier protein] => 3-Oxooctanoyl-[acp]. Hexanoyl-[acp] + Malonyl-[acyl-carrier protein] <=> 3-Oxooctanoyl-[acp] + CO2 + Acyl-carrier protein (R04957, EC 2.3.1.179). Catalysed by 3-oxoacyl-[acyl-carrier-protein] synthase II: fabF_1, fabF_2.
10) 3-Oxooctanoyl-[acp] => (3R)-3-Hydroxyoctanoyl-[acyl-carrier protein]. (3R)-3-Hydroxyoctanoyl-[acyl-carrier protein] + NADP+ <=> 3-Oxooctanoyl-[acp] + NADPH + H+ (R04536, EC 1.1.1.100). Catalysed by 3-oxoacyl-[acyl-carrier protein] reductase: fabG_2, fabG_3, Pla133_26890, fabG_4.
11) (3R)-3-Hydroxyoctanoyl-[acyl-carrier protein] => trans-Oct-2-enoyl-[acp]. (3R)-3-Hydroxyoctanoyl-[acyl-carrier protein] <=> trans-Oct-2-enoyl-[acp] + H2O (R04537, EC 4.2.1.59). Catalysed by 3-hydroxyacyl-[acyl-carrier-protein] dehydratase: fabZ_1, fabZ_2; UDP-3-O-[3-hydroxymyristoyl] N-acetylglucosamine deacetylase / 3-hydroxyacyl-[acyl-carrier-protein] dehydratase: lpxC.
12) trans-Oct-2-enoyl-[acp] => Octanoyl-[acp]. Octanoyl-[acp] + NAD+ <=> trans-Oct-2-enoyl-[acp] + NADH + H+ (R04958, EC 1.3.1.9). Catalysed by enoyl-[acyl-carrier protein] reductase I: fabI_1, fabI_2. Alternatively: Octanoyl-[acp] + NADP+ <=> trans-Oct-2-enoyl-[acp] + NADPH + H+ (R04959, EC 1.3.1.10). Catalysed by enoyl-[acyl-carrier protein] reductase I: fabI_1, fabI_2.
13) Octanoyl-[acp] + Malonyl-[acyl-carrier protein] => 3-Oxodecanoyl-[acp]. Octanoyl-[acp] + Malonyl-[acyl-carrier protein] <=> 3-Oxodecanoyl-[acp] + CO2 + Acyl-carrier protein (R04960, EC 2.3.1.179). Catalysed by 3-oxoacyl-[acyl-carrier-protein] synthase II: fabF_1, fabF_2.
14) 3-Oxodecanoyl-[acp] => (3R)-3-Hydroxydecanoyl-[acyl-carrier protein]. (3R)-3-Hydroxydecanoyl-[acyl-carrier protein] + NADP+ <=> 3-Oxodecanoyl-[acp] + NADPH (R04534, EC 1.1.1.100). Catalysed by 3-oxoacyl-[acyl-carrier protein] reductase: fabG_2, fabG_3, Pla133_26890, fabG_4.
15) (3R)-3-Hydroxydecanoyl-[acyl-carrier protein] => trans-Dec-2-enoyl-[acp]. (3R)-3-Hydroxydecanoyl-[acyl-carrier protein] <=> trans-Dec-2-enoyl-[acp] + H2O (R04535, EC 4.2.1.59). Catalysed by 3-hydroxyacyl-[acyl-carrier-protein] dehydratase: fabZ_1, fabZ_2; UDP-3-O-[3-hydroxymyristoyl] N-acetylglucosamine deacetylase / 3-hydroxyacyl-[acyl-carrier-protein] dehydratase: lpxC.
16) trans-Dec-2-enoyl-[acp] => Decanoyl-[acp]. Decanoyl-[acp] + NAD+ <=> trans-Dec-2-enoyl-[acp] + NADH + H+ (R04961, EC 1.3.1.9). Catalysed by enoyl-[acyl-carrier protein] reductase I: fabI_1, fabI_2. Alternatively: Decanoyl-[acp] + NADP+ <=> trans-Dec-2-enoyl-[acp] + NADPH + H+ (R04962, EC 1.3.1.10). Catalysed by enoyl-[acyl-carrier protein] reductase I: fabI_1, fabI_2.
17) Decanoyl-[acp] + Malonyl-[acyl-carrier protein] => 3-Oxododecanoyl-[acp]. Decanoyl-[acp] + Malonyl-[acyl-carrier protein] <=> 3-Oxododecanoyl-[acp] + CO2 + Acyl-carrier protein (R04963, EC 2.3.1.179). Catalysed by 3-oxoacyl-[acyl-carrier-protein] synthase II: fabF_1, fabF_2.
18) 3-Oxododecanoyl-[acp] => (3R)-3-Hydroxydodecanoyl-[acyl-carrier protein]. (3R)-3-Hydroxydodecanoyl-[acyl-carrier protein] + NADP+ <=> 3-Oxododecanoyl-[acp] + NADPH + H+ (R04964, EC 1.1.1.100). Catalysed by 3-oxoacyl-[acyl-carrier protein] reductase: fabG_2, fabG_3, Pla133_26890, fabG_4.
19) (3R)-3-Hydroxydodecanoyl-[acyl-carrier protein] => trans-Dodec-2-enoyl-[acp]. (3R)-3-Hydroxydodecanoyl-[acyl-carrier protein] <=> trans-Dodec-2-enoyl-[acp] + H2O (R04965, EC 4.2.1.59). Catalysed by 3-hydroxyacyl-[acyl-carrier-protein] dehydratase: fabZ_1, fabZ_2; UDP-3-O-[3-hydroxymyristoyl] N-acetylglucosamine deacetylase / 3-hydroxyacyl-[acyl-carrier-protein] dehydratase: lpxC.
20) trans-Dodec-2-enoyl-[acp] => Dodecanoyl-[acyl-carrier protein]. Dodecanoyl-[acyl-carrier protein] + NAD+ <=> trans-Dodec-2-enoyl-[acp] + NADH + H+ (R04724, EC 1.3.1.9). Catalysed by enoyl-[acyl-carrier protein] reductase I: fabI_1, fabI_2. Alternatively: Dodecanoyl-[acyl-carrier protein] + NADP+ <=> trans-Dodec-2-enoyl-[acp] + NADPH + H+ (R04725, EC 1.3.1.10). Catalysed by enoyl-[acyl-carrier protein] reductase I: fabI_1, fabI_2.
21) Dodecanoyl-[acyl-carrier protein] + Malonyl-[acyl-carrier protein] => 3-Oxotetradecanoyl-[acp]. Dodecanoyl-[acyl-carrier protein] + Malonyl-[acyl-carrier protein] <=> 3-Oxotetradecanoyl-[acp] + CO2 + Acyl-carrier protein (R04726, EC 2.3.1.179). Catalysed by 3-oxoacyl-[acyl-carrier-protein] synthase II: fabF_1, fabF_2.
22) 3-Oxotetradecanoyl-[acp] => (3R)-3-Hydroxytetradecanoyl-[acyl-carrier protein]. (3R)-3-Hydroxytetradecanoyl-[acyl-carrier protein] + NADP+ <=> 3-Oxotetradecanoyl-[acp] + NADPH + H+ (R04566, EC 1.1.1.100). Catalysed by 3-oxoacyl-[acyl-carrier protein] reductase: fabG_2, fabG_3, Pla133_26890, fabG_4.
23) (3R)-3-Hydroxytetradecanoyl-[acyl-carrier protein] => trans-Tetradec-2-enoyl-[acp]. (3R)-3-Hydroxytetradecanoyl-[acyl-carrier protein] <=> trans-Tetradec-2-enoyl-[acp] + H2O (R04568, EC 4.2.1.59). Catalysed by 3-hydroxyacyl-[acyl-carrier-protein] dehydratase: fabZ_1, fabZ_2; UDP-3-O-[3-hydroxymyristoyl] N-acetylglucosamine deacetylase / 3-hydroxyacyl-[acyl-carrier-protein] dehydratase: lpxC.
24) trans-Tetradec-2-enoyl-[acp] => Tetradecanoyl-[acp]. Tetradecanoyl-[acp] + NAD+ <=> trans-Tetradec-2-enoyl-[acp] + NADH + H+ (R04966, EC 1.3.1.9). Catalysed by enoyl-[acyl-carrier protein] reductase I: fabI_1, fabI_2. Alternatively: Tetradecanoyl-[acp] + NADP+ <=> trans-Tetradec-2-enoyl-[acp] + NADPH + H+ (R04967, EC 1.3.1.10). Catalysed by enoyl-[acyl-carrier protein] reductase I: fabI_1, fabI_2.
25) Tetradecanoyl-[acp] + Malonyl-[acyl-carrier protein] => 3-Oxohexadecanoyl-[acp]. Tetradecanoyl-[acp] + Malonyl-[acyl-carrier protein] <=> 3-Oxohexadecanoyl-[acp] + CO2 + Acyl-carrier protein (R04968, EC 2.3.1.179). Catalysed by 3-oxoacyl-[acyl-carrier-protein] synthase II: fabF_1, fabF_2.
26) 3-Oxohexadecanoyl-[acp] => (3R)-3-Hydroxypalmitoyl-[acyl-carrier protein]. (3R)-3-Hydroxypalmitoyl-[acyl-carrier protein] + NADP+ <=> 3-Oxohexadecanoyl-[acp] + NADPH + H+ (R04543, EC 1.1.1.100). Catalysed by 3-oxoacyl-[acyl-carrier protein] reductase: fabG_2, fabG_3, Pla133_26890, fabG_4.
27) (3R)-3-Hydroxypalmitoyl-[acyl-carrier protein] => trans-Hexadec-2-enoyl-[acp]. (3R)-3-Hydroxypalmitoyl-[acyl-carrier protein] <=> trans-Hexadec-2-enoyl-[acp] + H2O (R04544, EC 4.2.1.59). Catalysed by 3-hydroxyacyl-[acyl-carrier-protein] dehydratase: fabZ_1, fabZ_2; UDP-3-O-[3-hydroxymyristoyl] N-acetylglucosamine deacetylase / 3-hydroxyacyl-[acyl-carrier-protein] dehydratase: lpxC.
28) trans-Hexadec-2-enoyl-[acp] => Hexadecanoyl-[acp]. Hexadecanoyl-[acp] + NAD+ <=> trans-Hexadec-2-enoyl-[acp] + NADH + H+ (R04969, EC 1.3.1.9). Catalysed by enoyl-[acyl-carrier protein] reductase I: fabI_1, fabI_2. Alternatively: Hexadecanoyl-[acp] + NADP+ <=> trans-Hexadec-2-enoyl-[acp] + NADPH + H+ (R04970, EC 1.3.1.10). Catalysed by enoyl-[acyl-carrier protein] reductase I: fabI_1, fabI_2.

Reaction sequence 2 (genes listed for only part of it):
1) Palmitoyl-CoA => trans-Hexadec-2-enoyl-CoA. Palmitoyl-CoA + FAD <=> trans-Hexadec-2-enoyl-CoA + FADH2 (R01279, EC 1.3.99.-). Catalysed by acyl-CoA dehydrogenase: fadE (Pla133_49470).
2) trans-Hexadec-2-enoyl-CoA <=> (S)-3-Hydroxyhexadecanoyl-CoA. (S)-3-Hydroxyhexadecanoyl-CoA <=> trans-Hexadec-2-enoyl-CoA + H2O (R04738, EC 4.2.1.17). Catalysed by 3-hydroxyacyl-CoA dehydrogenase / enoyl-CoA hydratase / 3-hydroxybutyryl-CoA epimerase: fadJ (Pla133_40800).
3) (S)-3-Hydroxyhexadecanoyl-CoA <=> 3-Oxopalmitoyl-CoA. (S)-3-Hydroxyhexadecanoyl-CoA + NAD+ <=> 3-Oxopalmitoyl-CoA + NADH + H+ (R04737, EC 1.1.1.35). Catalysed by 3-hydroxyacyl-CoA dehydrogenase / enoyl-CoA hydratase / 3-hydroxybutyryl-CoA epimerase: fadJ.
4) 3-Oxopalmitoyl-CoA <=> Tetradecanoyl-CoA + Acetyl-CoA. Tetradecanoyl-CoA + Acetyl-CoA <=> CoA + 3-Oxopalmitoyl-CoA (R03991, EC 2.3.1.16). Catalysed by acetyl-CoA acyltransferase: Pla133_40790.
5) Tetradecanoyl-CoA => trans-Tetradec-2-enoyl-CoA. Tetradecanoyl-CoA + FAD <=> trans-Tetradec-2-enoyl-CoA + FADH2 (R03990, EC 1.3.99.-). Catalysed by acyl-CoA dehydrogenase: fadE.
6) trans-Tetradec-2-enoyl-CoA <=> (S)-3-Hydroxytetradecanoyl-CoA. (S)-3-Hydroxytetradecanoyl-CoA <=> trans-Tetradec-2-enoyl-CoA + H2O (R04740, EC 4.2.1.17). Catalysed by 3-hydroxyacyl-CoA dehydrogenase / enoyl-CoA hydratase / 3-hydroxybutyryl-CoA epimerase: fadJ.
7) (S)-3-Hydroxytetradecanoyl-CoA <=> 3-Oxotetradecanoyl-CoA. (S)-3-Hydroxytetradecanoyl-CoA + NAD+ <=> 3-Oxotetradecanoyl-CoA + NADH (R04739, EC 1.1.1.35). Catalysed by 3-hydroxyacyl-CoA dehydrogenase / enoyl-CoA hydratase / 3-hydroxybutyryl-CoA epimerase: fadJ.
8) 3-Oxotetradecanoyl-CoA <=> Lauroyl-CoA + Acetyl-CoA. Lauroyl-CoA + Acetyl-CoA <=> CoA + 3-Oxotetradecanoyl-CoA (R03858, EC 2.3.1.16). Catalysed by acetyl-CoA acyltransferase: Pla133_40790.
9) Lauroyl-CoA => 2-trans-Dodecenoyl-CoA. Lauroyl-CoA + FAD <=> 2-trans-Dodecenoyl-CoA + FADH2 (R03857, EC 1.3.99.-). Catalysed by acyl-CoA dehydrogenase: fadE.
10) 2-trans-Dodecenoyl-CoA <=> (S)-3-Hydroxydodecanoyl-CoA. (S)-3-Hydroxydodecanoyl-CoA <=> 2-trans-Dodecenoyl-CoA + H2O (R04170, EC 4.2.1.17). Catalysed by 3-hydroxyacyl-CoA dehydrogenase / enoyl-CoA hydratase / 3-hydroxybutyryl-CoA epimerase: fadJ.
11) (S)-3-Hydroxydodecanoyl-CoA <=> 3-Oxododecanoyl-CoA. (S)-3-Hydroxydodecanoyl-CoA + NAD+ <=> 3-Oxododecanoyl-CoA + NADH + H+ (R04741, EC 1.1.1.35). Catalysed by 3-hydroxyacyl-CoA dehydrogenase / enoyl-CoA hydratase / 3-hydroxybutyryl-CoA epimerase: fadJ.
12) 3-Oxododecanoyl-CoA <=> Decanoyl-CoA + Acetyl-CoA. Decanoyl-CoA + Acetyl-CoA <=> CoA + 3-Oxododecanoyl-CoA (R04742, EC 2.3.1.16). Catalysed by acetyl-CoA acyltransferase: Pla133_40790.
13) Decanoyl-CoA => trans-Dec-2-enoyl-CoA. Decanoyl-CoA + FAD <=> trans-Dec-2-enoyl-CoA + FADH2 (R04754, EC 1.3.99.-). Catalysed by acyl-CoA dehydrogenase: fadE.
14) trans-Dec-2-enoyl-CoA <=> (S)-Hydroxydecanoyl-CoA. (S)-Hydroxydecanoyl-CoA <=> trans-Dec-2-enoyl-CoA + H2O (R04744, EC 4.2.1.17). Catalysed by 3-hydroxyacyl-CoA dehydrogenase / enoyl-CoA hydratase / 3-hydroxybutyryl-CoA epimerase: fadJ.
15) (S)-Hydroxydecanoyl-CoA <=> 3-Oxodecanoyl-CoA. Reaction R04743.
16) 3-Oxodecanoyl-CoA <=> Octanoyl-CoA + Acetyl-CoA. Octanoyl-CoA + Acetyl-CoA <=> CoA + 3-Oxodecanoyl-CoA (R03778, EC 2.3.1.16). Catalysed by acetyl-CoA acyltransferase: Pla133_40790.
17) Octanoyl-CoA => trans-Oct-2-enoyl-CoA. Octanoyl-CoA + FAD <=> trans-Oct-2-enoyl-CoA + FADH2 (R03777, EC 1.3.99.-). Catalysed by acyl-CoA dehydrogenase: fadE.
18) trans-Oct-2-enoyl-CoA <=> (S)-3-Hydroxyoctanoyl-CoA. (S)-3-Hydroxyoctanoyl-CoA <=> trans-Oct-2-enoyl-CoA + H2O (R04746, EC 4.2.1.17). Catalysed by 3-hydroxyacyl-CoA dehydrogenase / enoyl-CoA hydratase / 3-hydroxybutyryl-CoA epimerase: fadJ.
19) (S)-3-Hydroxyoctanoyl-CoA <=> 3-Oxooctanoyl-CoA. (S)-3-Hydroxyoctanoyl-CoA + NAD+ <=> 3-Oxooctanoyl-CoA + NADH + H+ (R04745, EC 1.1.1.35). Catalysed by 3-hydroxyacyl-CoA dehydrogenase / enoyl-CoA hydratase / 3-hydroxybutyryl-CoA epimerase: fadJ.
20) 3-Oxooctanoyl-CoA <=> Hexanoyl-CoA + Acetyl-CoA. Hexanoyl-CoA + Acetyl-CoA <=> CoA + 3-Oxooctanoyl-CoA (R04747, EC 2.3.1.16). Catalysed by acetyl-CoA acyltransferase: Pla133_40790.
21) Hexanoyl-CoA => trans-Hex-2-enoyl-CoA. Hexanoyl-CoA + FAD <=> trans-Hex-2-enoyl-CoA + FADH2 (R04751, EC 1.3.8.1, 1.3.99.-). Catalysed by butyryl-CoA dehydrogenase: acdA_1 (Pla133_16080), acdA_2 (Pla133_16100); acyl-CoA dehydrogenase: fadE.
22) trans-Hex-2-enoyl-CoA <=> (S)-Hydroxyhexanoyl-CoA. (S)-Hydroxyhexanoyl-CoA <=> trans-Hex-2-enoyl-CoA + H2O (R04749, EC 4.2.1.17). Catalysed by 3-hydroxyacyl-CoA dehydrogenase / enoyl-CoA hydratase / 3-hydroxybutyryl-CoA epimerase: fadJ.
23) (S)-Hydroxyhexanoyl-CoA <=> 3-Oxohexanoyl-CoA. (S)-Hydroxyhexanoyl-CoA + NAD+ <=> 3-Oxohexanoyl-CoA + NADH + H+ (R04748, EC 1.1.1.35). Catalysed by 3-hydroxyacyl-CoA dehydrogenase / enoyl-CoA hydratase / 3-hydroxybutyryl-CoA epimerase: fadJ.
24) 3-Oxohexanoyl-CoA <=> Butanoyl-CoA + Acetyl-CoA. Acetyl-CoA + Butanoyl-CoA <=> CoA + 3-Oxohexanoyl-CoA (R01177, EC 2.3.1.16, 2.3.1.9). Catalysed by acetyl-CoA C-acetyltransferase: thlA_1 (Pla133_16060), thlA_2 (Pla133_16250); acetyl-CoA acyltransferase: Pla133_40790.
25) Butanoyl-CoA <=> Crotonoyl-CoA. Butanoyl-CoA + FAD <=> FADH2 + Crotonoyl-CoA (R01175, EC 1.3.8.1, 1.3.99.-). Catalysed by butyryl-CoA dehydrogenase: acdA_1, acdA_2; acyl-CoA dehydrogenase: fadE.
26) Crotonoyl-CoA <=> (S)-3-Hydroxybutanoyl-CoA. (S)-3-Hydroxybutanoyl-CoA <=> Crotonoyl-CoA + H2O (R03026, EC 4.2.1.17). Catalysed by 3-hydroxyacyl-CoA dehydrogenase / enoyl-CoA hydratase / 3-hydroxybutyryl-CoA epimerase: fadJ.
27) (S)-3-Hydroxybutanoyl-CoA <=> Acetoacetyl-CoA. (S)-3-Hydroxybutanoyl-CoA + NAD+ <=> Acetoacetyl-CoA + NADH + H+ (R01975, EC 1.1.1.35). Catalysed by 3-hydroxyacyl-CoA dehydrogenase / enoyl-CoA hydratase / 3-hydroxybutyryl-CoA epimerase: fadJ.
28) Acetoacetyl-CoA <=> Acetyl-CoA. 2 Acetyl-CoA <=> CoA + Acetoacetyl-CoA (R00238, EC 2.3.1.16, 2.3.1.9). Catalysed by acetyl-CoA C-acetyltransferase: thlA_1, thlA_2; acetyl-CoA acyltransferase: Pla133_40790.

Reaction sequence 3 (genes listed for only part of it):
1) Acetyl-CoA => Malonyl-CoA. ATP + Acetyl-CoA + HCO3- <=> ADP + Orthophosphate + Malonyl-CoA (R00742, EC 6.4.1.2). Catalysed by acetyl-CoA carboxylase, biotin carboxylase subunit: accC_1 (Pla133_24940), accC_3 (Pla133_42330); acetyl-CoA carboxylase carboxyl transferase subunit beta: accD (Pla133_23080); acetyl-CoA carboxylase biotin carboxyl carrier protein: accB_1 (Pla133_24930), accB_2 (Pla133_42350).
2) Malonyl-CoA => Malonyl-[acyl-carrier protein]. Malonyl-CoA + Acyl-carrier protein <=> CoA + Malonyl-[acyl-carrier protein] (R01626, EC 2.3.1.39). Catalysed by [acyl-carrier-protein] S-malonyltransferase: fabD_1 (Pla133_26170).
3) From the substrate of step 1: Acetyl-CoA => Acetyl-[acyl-carrier protein]. Reaction R01624.
4) Acetyl-[acyl-carrier protein] + Malonyl-[acyl-carrier protein] => Acetoacetyl-[acp]. Reaction R04355 (fabF_1, fabF_2), as in step 1 of reaction sequence 1.
Alternative to steps 3-4: Acetyl-CoA + Malonyl-[acyl-carrier protein] => Acetoacetyl-[acp]. Acetyl-CoA + Malonyl-[acyl-carrier protein] <=> Acetoacetyl-[acp] + CoA + CO2 (R10707, EC 2.3.1.180). Catalysed by 3-oxoacyl-[acyl-carrier-protein] synthase III: fabH_1 (Pla133_26160), fabH_2 (Pla133_28320), fabH_3 (Pla133_35430).

Further reactions:
Hexadecanoic acid => Palmitoyl-CoA. ATP + Hexadecanoic acid + CoA <=> AMP + Palmitoyl-CoA + Diphosphate (R01280, EC 6.2.1.3). Catalysed by long-chain-fatty-acid---CoA ligase: fadD (Pla133_34630).
Hexadecanoyl-[acp] => 3-Oxostearoyl-[acp]. Hexadecanoyl-[acp] + Malonyl-[acyl-carrier protein] <=> 3-Oxostearoyl-[acp] + Acyl-carrier protein + CO2 (R07762, EC 2.3.1.179). Catalysed by 3-oxoacyl-[acyl-carrier-protein] synthase II: fabF_1, fabF_2.
3-Oxostearoyl-[acp] => (3R)-3-Hydroxyoctadecanoyl-[acyl-carrier protein]. 3-Oxostearoyl-[acp] + NADPH + H+ <=> (3R)-3-Hydroxyoctadecanoyl-[acyl-carrier protein] + NADP+ (R07763, EC 1.1.1.100). Catalysed by 3-oxoacyl-[acyl-carrier protein] reductase: fabG_2, fabG_3, Pla133_26890, fabG_4.
(3R)-3-Hydroxyoctadecanoyl-[acyl-carrier protein] => (2E)-Octadecenoyl-[acp]. (3R)-3-Hydroxyoctadecanoyl-[acyl-carrier protein] <=> (2E)-Octadecenoyl-[acp] + H2O (R07764, EC 2.3.1.-, 4.2.1.-). Catalysed by 3-hydroxyacyl-[acyl-carrier-protein] dehydratase: fabZ_1, fabZ_2.
(2E)-Octadecenoyl-[acp] => Octadecanoyl-[acyl-carrier protein]. (2E)-Octadecenoyl-[acp] + NADH + H+ <=> Octadecanoyl-[acyl-carrier protein] + NAD+ (R07765, EC 1.3.1.9). Catalysed by enoyl-[acyl-carrier protein] reductase I: fabI_1, fabI_2.

Name of this pathway: Fatty acid metabolism - Engelhardtia mirabilis
KEGG pathway pbap01212
Class: Pathway map

Modules complete in this genome:
beta-Oxidation, acyl-CoA synthesis (M00086)
Fatty acid biosynthesis, elongation (M00083)
beta-Oxidation (M00087)
